Pantothenate and CoA biosynthesis in an organism or community that the file does not name
Subsystem of yeastGEM (demilappa/WorkshopTest1), a genome-scale metabolic model of an organism or community that the file does not name. It holds 8 reactions and 11 genes.
The model file names no subsystems; reactions are grouped by the subsystem or pathway that their identifiers have in BiGG, VMH, KEGG or MetaCyc, so a group may be only a fragment of its pathway.

1. 2-dehydropantoate 2-reductase (r_0019), EC 1.1.1.169
   2-dehydropantoate + H+ + NADPH -> (R)-pantoate + NADP(+)  (cytoplasm)
   Genes: PAN5 [YHR063C]

2. 3-methyl-2-oxobutanoate hydroxymethyltransferase (r_0063), EC 2.1.2.11
   3-methyl-2-oxobutanoate + 5,10-methylenetetrahydrofolate + H2O -> 2-dehydropantoate + THF  (mitochondrion)
   Genes: ECM31 [YBR176W]

3. acetolactate synthase (r_0097), EC 2.2.1.6
   H+ + 2 pyruvate -> 2-acetyllactic acid + CO2  (mitochondrion)
   Genes: (ILV6 [YCL009C] and ILV2 [YMR108W]) or ILV2 [YMR108W]
   Evidence: PMID 8972574

4. dephospho-CoA kinase (r_0334), EC 2.7.1.24
   3'-dephospho-CoA + ATP -> ADP + CoA + H+  (mitochondrion)
   Genes: CAB5 [YDR196C]

5. pantothenate kinase (r_0842), EC 2.7.1.33
   (R)-pantothenate + ATP -> (R)-4'-phosphopantothenic acid + ADP + H+  (cytoplasm)
   Genes: CAB1 [YDR531W]

6. phosphopantothenate-cysteine ligase (r_0905), EC 6.3.2.5
   (R)-4'-phosphopantothenic acid + CTP + L-cysteine -> CMP + diphosphate + H+ + N-[(R)-4-phosphonopantothenoyl]-L-cysteine  (cytoplasm)
   Genes: CAB2 [YIL083C]

7. phosphopantothenoylcysteine decarboxylase (r_0906), EC 4.1.1.36
   H+ + N-[(R)-4-phosphonopantothenoyl]-L-cysteine -> CO2 + pantetheine 4'-phosphate  (cytoplasm)
   Genes: (CAB3 [YKL088W] and SIS2 [YKR072C] and VHS3 [YOR054C]) or (CAB3 [YKL088W] and SIS2 [YKR072C]) or (CAB3 [YKL088W] and VHS3 [YOR054C]) or CAB3 [YKL088W]

8. pantetheine-phosphate adenylyltransferase (r_0841), EC 2.7.7.3
   ATP + H+ + pantetheine 4'-phosphate -> 3'-dephospho-CoA + diphosphate  (cytoplasm)
   Genes: CAB4 [YGR277C]
   Evidence: PMID 19266201

Genes: PAN5, ECM31, ILV6, ILV2, CAB5, CAB4, CAB1, CAB2, CAB3, SIS2, VHS3